Sphingolipid metabolism in Mus musculus
Subsystem of iMiceBrain_APOE_annotated_FINAL (BaloniLab/iMiceBrain), a genome-scale metabolic model of Mus musculus. It holds 87 reactions and 118 genes.

- H2O + Phytoceramide => R Total + Phytosphingosine in the endoplasmic Reticulum. Alkaline Ceramidase 3 (Acer3), encoded by Acer3.
- H2O + Sphingosine 1-Phosphate => Orthophosphate + Sphingosine in the endoplasmic Reticulum. Sphingoid base-phosphate phosphatase (sphinganine 1-phosphatase), endoplasmic reticulum (EC 3.1.3.4), encoded by Sgpp1. MetaNetX MNXR104282.
- H2O + D-Galactosyl-N-Acylsphingosine => D-Galactose + N-Acylsphingosine in the lysosome. Galactocerebrosidase, encoded by Galc. MetaNetX MNXR99954.
- H2O + N-Acylsphingosine => Sphingosine + R Total in the lysosome. N-acylsphingosine amidohydrolase, encoded by Asah1. MetaNetX MNXR138063.
- H2O + Galactosyl Glucosyl Ceramide => D-Galactose + D-Glucosyl-N-Acylsphingosine in the extracellular. Beta-Galactosidase, Plasma Membrane, encoded by Glb1.
- H2O + D-Glucosyl-N-Acylsphingosine => D-Glucose + N-Acylsphingosine in the extracellular. Beta-Glucosidase, Plasma Membrane (Gba2), encoded by Gba2.
- Phosphatidylcholine + N-Acylsphingosine => Sphingomyelin + Diglyceride in the extracellular. Sphingomyelin Synthase 2, encoded by Sgms2.
- N-Acylsphingosine [extracellular] <=> N-Acylsphingosine [cytoplasm]. Ceramide Diffusion, no gene assigned.
- Phosphatidylcholine + N-Acylsphingosine => Diglyceride + Sphingomyelin in the cytoplasm. Sphingomyelin synthase (homo sapiens), encoded by Sgms1. MetaNetX MNXR104453.
- H2O + Sphingomyelin => H+ + N-Acylsphingosine + Choline Phosphate in the cytoplasm. Sphingomyelin Phosphodiesterase, encoded by Smpd3 or Smpd2 or Smpd4 or Smpd1 or Enpp7.
- S-Adenosyl-L-Methionine + Phosphodimethylethanolamine <=> Choline Phosphate + S-Adenosyl-L-Homocysteine in the cytoplasm. S-Adenosyl-L-methionine:phosphodimethylethanolamine N-methyltransferase Glycerophospholipid metabolism EC:2.1.1.103, no gene assigned. Rhea 25325, 25326; KEGG R06869; MetaNetX MNXR105386.
- S-Adenosyl-L-Methionine + N-Methylethanolaminium Phosphate <=> 2 H+ + S-Adenosyl-L-Homocysteine + Phosphodimethylethanolamine in the cytoplasm. S-Adenosyl-L-methionine:methylethanolamine phosphate N-methyltransferase Glycerophospholipid metabolism EC:2.1.1.103, no gene assigned. Rhea 25321, 25322; KEGG R06868; MetaNetX MNXR105385.
- H+ + CoA + N-Acylsphingosine => Sphingosine + Acyl Coenzyme A-Ld-Sm-Pool in the cytoplasm. Sphingosine N-Acyltransferase, encoded by Cers4 or Cers5 or Cers2 or Cers3 or Cers6 or Cers1.
- Sphinganine + Acyl Coenzyme A-Ld-Sm-Pool => H+ + CoA + Dihydroceramide in the cytoplasm. Sphingosine N-Acyltransferase, encoded by Cers4 or Cers5 or Cers2 or Cers3 or Cers6 or Cers1.
- NADP+ + Dihydroceramide => H+ + NADPH + N-Acylsphingosine in the cytoplasm. Dihydroceramide desaturase, encoded by Degs1 or Degs2. MetaNetX MNXR97385.
- N-Acylsphingosine + Uridine-5'-Diphosphate-Glucose => H+ + Uridine Diphosphate + D-Glucosyl-N-Acylsphingosine in the cytoplasm. Ceramide Glucosyltransferase, encoded by Ugcg.
- H2O + D-Glucosyl-N-Acylsphingosine => N-Acylsphingosine + D-Glucose in the cytoplasm. Glucosylceramidase, encoded by Gba1. MetaNetX MNXR100050.
- ATP + N-Acylsphingosine => H+ + ADP + Ceramide 1-Phosphate in the cytoplasm. Ceramide kinase, encoded by Cerk. MetaNetX MNXR96640.
- H2O + Ceramide 1-Phosphate => Orthophosphate + N-Acylsphingosine in the cytoplasm. Phosphatidate Phosphatase, encoded by Plpp1 or Lpin2 or Plppr2 or Plppr4 or Plppr3 or Lpin3 or Lpin1 or Plpp2 or Plpp5 or Plpp3 or Plpp4.
- H+ + Oxygen + NADPH + Dihydroceramide => H2O + NADP+ + Phytoceramide in the cytoplasm. Sphingolipid C-4 Hydroxylase (Des2), encoded by Degs2.
- H+ + H2O + Dihydroceramide <=> Sphinganine + Fatty-Acid-Ld-Sm-Pool in the cytoplasm. Ceramidase, encoded by Acer3 or Asah1 or Acer1 or Acer2 or Asah2.
- R Total Coenzyme A + Sphinganine => H+ + CoA + Dihydroceramide in the cytoplasm. Dihydrosphingosine N-acyltransferase, no gene assigned. MetaNetX MNXR138256.
- H+ + NADH + Oxygen + Dihydroceramide => 2 H2O + NAD+ + N-Acylsphingosine in the cytoplasm. RE2675C, no gene assigned.
- ATP + Sphinganine => H+ + ADP + (2S,3R)-2-Azaniumyl-3-Hydroxyoctadecyl Phosphate in the cytoplasm. Sphingolipid long chain base kinase  sphinganine (EC 2.7.1.91), encoded by Sphk2 or Sphk1. Rhea 15465, 15466; KEGG R02976; MetaNetX MNXR104439.
- H2O + (2S,3R)-2-Azaniumyl-3-Hydroxyoctadecyl Phosphate => Orthophosphate + Sphinganine in the cytoplasm. Sphinganine 1-phosphate phosphatase (EC 3.1.3.-, 3.1.3.4), encoded by Plpp1 or Sgpp1 or Plpp2 or Plpp3 or Sgpp2. Rhea 27514, 27515; KEGG R06520; MetaNetX MNXR104280.
- ATP + Sphingosine => H+ + ADP + Sphingosine 1-Phosphate in the cytoplasm. Sphingosine kinase (EC 2.7.1.91), encoded by Sphk2 or Sphk1. MetaNetX MNXR104485.
- H2O + Sphingosine 1-Phosphate => Orthophosphate + Sphingosine in the cytoplasm. Sphingosine 1-phosphate phosphatase (EC 3.1.3.4), encoded by Plpp1 or Lpin2 or Lpin1 or Lpin3 or Plpp2 or Plpp3. MetaNetX MNXR104282.
- Sphingosine 1-Phosphate => Ethanolamine Phosphate + Hexadecenal in the cytoplasm. Sphinganine-1-phosphate palmitaldehyde-lyase Sphingolipid metabolism EC:4.1.2.27, encoded by Sgpl1. MetaNetX MNXR104367.
- H+ + NADPH + Hexadecenal => NADP+ + Hexadecanal in the cytoplasm. Hexadecanal:NADP+ delta2-oxidoreductase EC:1.3.1.27, no gene assigned. MetaNetX MNXR105474.
- Ethanolamine Phosphate + Hexadecanal => (2S,3R)-2-Azaniumyl-3-Hydroxyoctadecyl Phosphate in the cytoplasm. Sphinganine phosphate lyase (EC 4.1.2.27), encoded by Sgpl1. Rhea 18593, 18594; KEGG R02464; MetaNetX MNXR104365.
- H2O + Sphingomyelin => R Total + Sphingosylphosphorylcholine in the cytoplasm. Sphingomyelin deacylase, no gene assigned. MetaNetX MNXR138831.
- H2O + Sphingosylphosphorylcholine => H+ + Choline Phosphate + Sphingosine in the cytoplasm. Sphingomyelinase, encoded by Smpd2. MetaNetX MNXR104451.
- H2O + Gd1B => D-Galactose + GalNac-Beta1->4(Neuac-Alpha2->8Neuac2->3)Gal-Beta1->4Glc-Beta1->1'Cer in the lysosome. Beta-Galactosidase, Lysosomal, encoded by Glb1.
- H2O + GalNac-Beta1->4(Neuac-Alpha2->8Neuac2->3)Gal-Beta1->4Glc-Beta1->1'Cer => N-Acetyl-D-Galactosamine + Gd3 in the lysosome. Hexosaminidase A, Lysosomal, encoded by Hexa and Hexb.
- H+ + L-Serine + Palmitoyl Coenzyme A (N-C16:0 Coenzyme A) => CoA + CO2 + (2S)-1-Hydroxy-3-Oxooctadecan-2-Aminium in the cytoplasm. Serine C palmitoyltransferase (EC 2.3.1.50), encoded by Sptlc1 and Sptlc2 and Sptlc3. Rhea 14761, 14762; KEGG R01281; MetaNetX MNXR104347.
- H+ + NADPH + (2S)-1-Hydroxy-3-Oxooctadecan-2-Aminium => NADP+ + Sphinganine in the cytoplasm. 3 Dehydrosphinganine reductase (EC 1.1.1.102), encoded by Kdsr. Rhea 22640, 22641; KEGG R02978; MetaNetX MNXR94866.
- H2O + Phytoceramide => R Total + Phytosphingosine in the Golgi apparatus. Alkaline Ceramidase 3 (Acer3) Or Alkaline Ceramidase 2 (Acer2), encoded by Acer3 or Acer2.
- H2O + Sphingomyelin => H+ + N-Acylsphingosine + Choline Phosphate in the lysosome. Sphingomyelin phosphodiesterase 3, neutral membrane (neutral sphingomyelinase II), encoded by Smpd3 or Smpd1. MetaNetX MNXR104449.
- H2O + N-Acylsphingosine => R Total + Sphingosine in the endoplasmic Reticulum. Alkaline Ceramidase 1 (Acer1) Or Alkaline Ceramidase 3 (Acer3), encoded by Acer1 or Acer3.
- 3'-Phosphoadenylyl Sulfate + Digalactosylceramide => H+ + Adenosine 3,5-Bismonophosphate + Digalactosylceramidesulfate in the Golgi apparatus. Galactosylceramide sulfotransferase (EC 2.8.2.11), encoded by Gal3st1. MetaNetX MNXR99926.
- H2O + Gt1B => N-Acetylneuraminate + Gd1B in the cytoplasm. Sialidase, Cytosol (Neu2), encoded by Neu2.
- H2O + Gd1B => N-Acetylneuraminate + Ganglioside Gm1 in the cytoplasm. Sialidase, Cytosol (Neu2), encoded by Neu2.
- H2O + Ganglioside Gm1 => N-Acetylneuraminate + Gibberellin A1 in the cytoplasm. Sialidase, Cytosol (Neu2), encoded by Neu2.
- ATP + Phytosphingosine => H+ + ADP + Phytosphingosine-1-Phosphate in the cytoplasm. Sphingosine Kinase 1, encoded by Sphk1.
- Galactosyl Glucosyl Ceramide + Uridine-5'-Diphosphate-D-Galactose => H+ + Uridine Diphosphate + Trihexosyl Ceramide in the cytoplasm. Lactosylceramide 4-alpha-galactosyltransferase, encoded by A4galt. MetaNetX MNXR95128.
- H2O + (2S,3R)-2-Azaniumyl-3-Hydroxyoctadecyl Phosphate => Orthophosphate + Sphinganine in the endoplasmic Reticulum. Sphingoid base phosphate phosphatase  sphinganine 1 phosphatase   endoplasmic reticulum (EC 3.1.3.-, 3.1.3.4), encoded by Sgpp1. Rhea 27514, 27515; KEGG R06520; MetaNetX MNXR104280.
- H2O + Dihydroceramide => R Total + Sphinganine in the Golgi apparatus. Alkaline Ceramidase 2 (Acer2) Or Alkaline Ceramidase 3 (Acer3), encoded by Acer2 or Acer3.
- H2O + Ganglioside Gm1 => D-Galactose + N-Acetyl-Beta-D-Galactosaminyl-(1->4)-[Alpha-N-Acetylneuraminosyl-(2->3)]-Beta-D-Galactosyl-Beta-D-Glucosyl-(1<->1)-Ceramide Anion in the lysosome. Beta-Galactosidase, Lysosomal, encoded by (Ctsa and Glb1 and Galns and Neu1 and Psap) or (Ctsa and Glb1 and Galns and Neu1 and Gm2a) or (Ctsa and Glb1 and Psap) or (Ctsa and Glb1 and Gm2a).
- H2O + N-Acetyl-Beta-D-Galactosaminyl-(1->4)-[Alpha-N-Acetylneuraminosyl-(2->3)]-Beta-D-Galactosyl-Beta-D-Glucosyl-(1<->1)-Ceramide Anion => N-Acetyl-D-Galactosamine + Alpha-N-Acetylneuraminosyl-(2->3)-Beta-D-Galactosyl-(1->4)-Beta-D-Glucosylceramide in the lysosome. Hexosaminidase A, Lysosomal, encoded by Hexa and Hexb and Gm2a.
- H2O + Alpha-N-Acetylneuraminosyl-(2->3)-Beta-D-Galactosyl-(1->4)-Beta-D-Glucosylceramide => N-Acetylneuraminate + Galactosyl Glucosyl Ceramide in the lysosome. Sialidase, Lysosomal (Neu1), encoded by Glb1 and Neu1 and Ctsa and Galns.
- H2O + Galactosyl Glucosyl Ceramide => D-Galactose + D-Glucosyl-N-Acylsphingosine in the lysosome. Beta-galactosidase, encoded by (Ctsa and Glb1 and Galns and Neu1) or (Ctsa and Glb1). MetaNetX MNXR100152.
- H2O + D-Glucosyl-N-Acylsphingosine => N-Acylsphingosine + D-Glucose in the lysosome. Glucosylceramidase, encoded by Gba1. MetaNetX MNXR100050.
- H2O + Gibberellin A1 => D-Galactose + Gibberellin A2 in the lysosome. Beta-Galactosidase, Lysosomal, encoded by (Ctsa and Glb1 and Galns and Neu1 and Psap) or (Ctsa and Glb1 and Galns and Neu1 and Gm2a) or (Ctsa and Glb1 and Psap) or (Ctsa and Glb1 and Gm2a).
- H2O + Gibberellin A2 => N-Acetyl-D-Galactosamine + Galactosyl Glucosyl Ceramide in the lysosome. Hexosaminidase A;Lysosomal Or Hexosaminidase B;Lysosomal, encoded by (Hexa and Hexb and Gm2a) or (Hexb and Gm2a).
- N-Acylsphingosine + Cytidine-5'-Diphosphatecholine => H+ + Cytidine 5'-Monophosphate + Sphingomyelin in the endoplasmic Reticulum. Ceramide Cholinephosphotransferase, no gene assigned.
- N-Acylsphingosine + Uridine-5'-Diphosphate-Glucose => H+ + Uridine Diphosphate + D-Glucosyl-N-Acylsphingosine in the endoplasmic Reticulum. Ceramide glucosyltransferase, encoded by Ugcg. MetaNetX MNXR143434.
- Uridine-5'-Diphosphate-D-Galactose + D-Glucosyl-N-Acylsphingosine => H+ + Uridine Diphosphate + Galactosyl Glucosyl Ceramide in the endoplasmic Reticulum. HMR 0765, encoded by Glt8d1 or B4galt7 or Pigv or Pigb or Pomgnt1 or B4galt1 or Uggt2 or Galntl5 or Galnt7 or B4galt2 or A4gnt or B4galt6 or Pigz or Glt8d2 or B4galt4 or Gcnt7 or Stt3a or Uggt1 or B4galnt3 or Pigm or Ogt or Gbgt1 or B3gnt7 or B4galt5 or B4galt3 or B3galt2 or B3galnt2 or Poglut1 or Stt3b or B4galnt2 or Mgat5b or B3gnt2 or B3galt1 or Fut9 or Pofut3 or Qtgal or B3gnt4 or B3gnt5 or B3gnt8 or B3gnt3 or Fut7 or B4galnt4 or B3galt5 or B3glct or Alg1 or Fut4 or Pofut4 or B3gnt6 or Glt6d1 or Mgat4d or B3gnt9.
- H2O + N-Acetyl-Beta-D-Galactosaminyl-(1->4)-[Alpha-N-Acetylneuraminosyl-(2->3)]-Beta-D-Galactosyl-Beta-D-Glucosyl-(1<->1)-Ceramide Anion => N-Acetylneuraminate + Gibberellin A2 in the cytoplasm. Sialidase, Cytosol (Neu2), encoded by Neu2.
- H2O + Gd1C => N-Acetylneuraminate + Gm1B in the extracellular. Sialidase, Plasma Membrane (Neu3), no gene assigned.
- H2O + Gm1B => Gibberellin A1 + N-Acetylneuraminate in the extracellular. Sialidase, Plasma Membrane (Neu3), encoded by Neu3.
- H2O + Sphingosine 1-Phosphate => Orthophosphate + Sphingosine in the extracellular. Phosphatidate Phosphatase, encoded by Plpp1.
- H2O + N-Acetylneuraminosyl-D-Galactosyl-N-Acetyl-D-Galactosaminyl-(N-Acetylneuraminosyl)-D-Galactosyl-D-Glucosylceramide Dianion => N-Acetylneuraminate + Ganglioside Gm1 in the cytoplasm. Sialidase, Cytosol (Neu2), encoded by Neu2.
- H2O + Gq1B => N-Acetylneuraminate + Gt1B in the extracellular. Sialidase, Plasma Membrane (Neu3), encoded by Neu3.
- H2O + Gt1B => N-Acetylneuraminate + Gd1B in the extracellular. Sialidase, Plasma Membrane (Neu3), encoded by Neu3.
- H2O + Gd1B => N-Acetylneuraminate + Ganglioside Gm1 in the extracellular. Sialidase, Plasma Membrane (Neu3), encoded by Neu3.
- Uridine-5'-Diphosphate-D-Galactose + D-Glucosyl-N-Acylsphingosine => H+ + Uridine Diphosphate + Galactosyl Glucosyl Ceramide in the Golgi apparatus. UDP-GlcNAc:betaGal beta-1,3-N-acetylglucosaminyltransferase 3, Golgi apparatus, encoded by B3gnt3. MetaNetX MNXR96197.
- Uridine-5'-Diphosphate-N-Acetyl-D-Galactosamine + Galactosyl Glucosyl Ceramide => H+ + Uridine Diphosphate + Gibberellin A2 in the Golgi apparatus. Beta-1,4 N-acetylgalactosaminyltransferase, encoded by B4galnt1. MetaNetX MNXR99976.
- Uridine-5'-Diphosphate-D-Galactose + Gibberellin A2 => H+ + Uridine Diphosphate + Gibberellin A1 in the Golgi apparatus. Beta-1,3-galactosyltransferase 4, encoded by B3galt4. MetaNetX MNXR96157.
- Cytidine-5'-Monophosphate-N-Acetyl-Beta-Neuraminate + Gibberellin A1 => H+ + Cytidine 5'-Monophosphate + Gm1B in the Golgi apparatus. CMP-N-acetylneuraminate-beta-galactosamide-alpha-2,3-sialyltransferase, Golgi apparatus, encoded by St3gal2. MetaNetX MNXR104543.
- Cytidine-5'-Monophosphate-N-Acetyl-Beta-Neuraminate + Gm1B => H+ + Cytidine 5'-Monophosphate + N-Acetylneuraminosyl-D-Galactosyl-N-Acetyl-D-Galactosaminyl-(N-Acetylneuraminosyl)-D-Galactosyl-D-Glucosylceramide Dianion in the Golgi apparatus. Alpha-N-Acetylgalactosaminide Alpha-2, 6-Sialyltransferase 3, encoded by St6galnac3 or St6galnac6 or St6galnac5.
- Cytidine-5'-Monophosphate-N-Acetyl-Beta-Neuraminate + N-Acetylneuraminosyl-D-Galactosyl-N-Acetyl-D-Galactosaminyl-(N-Acetylneuraminosyl)-D-Galactosyl-D-Glucosylceramide Dianion => H+ + Cytidine 5'-Monophosphate + Gt1A in the Golgi apparatus. Beta-galactoside alpha-2,3-sialyltransferase, encoded by St8sia5. MetaNetX MNXR104584.
- Cytidine-5'-Monophosphate-N-Acetyl-Beta-Neuraminate + Gm1B => H+ + Cytidine 5'-Monophosphate + Gd1C in the Golgi apparatus. Beta-galactoside alpha-2,3-sialyltransferase, encoded by St8sia5. MetaNetX MNXR104586.
- Galactosyl Glucosyl Ceramide + Cytidine-5'-Monophosphate-N-Acetyl-Beta-Neuraminate => H+ + Cytidine 5'-Monophosphate + Alpha-N-Acetylneuraminosyl-(2->3)-Beta-D-Galactosyl-(1->4)-Beta-D-Glucosylceramide in the Golgi apparatus. Lactosylceramide alpha-2,3-sialyltransferase, Golgi apparatus, encoded by St3gal5. MetaNetX MNXR104391.
- Cytidine-5'-Monophosphate-N-Acetyl-Beta-Neuraminate + Alpha-N-Acetylneuraminosyl-(2->3)-Beta-D-Galactosyl-(1->4)-Beta-D-Glucosylceramide => H+ + Cytidine 5'-Monophosphate + Gd3 in the Golgi apparatus. Beta-galactoside alpha-2,3-sialyltransferase, encoded by St8sia1. MetaNetX MNXR104578.
- Uridine-5'-Diphosphate-N-Acetyl-D-Galactosamine + Gd3 => H+ + Uridine Diphosphate + GalNac-Beta1->4(Neuac-Alpha2->8Neuac2->3)Gal-Beta1->4Glc-Beta1->1'Cer in the Golgi apparatus. Beta-1,4 N-acetylgalactosaminyltransferase, encoded by B4galnt1. MetaNetX MNXR99980.
- Uridine-5'-Diphosphate-D-Galactose + GalNac-Beta1->4(Neuac-Alpha2->8Neuac2->3)Gal-Beta1->4Glc-Beta1->1'Cer => H+ + Uridine Diphosphate + Gd1B in the Golgi apparatus. Beta-1,3-galactosyltransferase 4, encoded by B3galt4. MetaNetX MNXR96161.
- Cytidine-5'-Monophosphate-N-Acetyl-Beta-Neuraminate + Gd1B => H+ + Cytidine 5'-Monophosphate + Gt1B in the Golgi apparatus. CMP-N-acetylneuraminate-beta-galactosamide-alpha-2,3-sialyltransferase, Golgi apparatus, encoded by St3gal2. MetaNetX MNXR104547.
- Cytidine-5'-Monophosphate-N-Acetyl-Beta-Neuraminate + Gt1B => H+ + Cytidine 5'-Monophosphate + Gq1B in the Golgi apparatus. Beta-galactoside alpha-2,3-sialyltransferase, encoded by St8sia5. MetaNetX MNXR104582.
- Uridine-5'-Diphosphate-N-Acetyl-D-Galactosamine + Alpha-N-Acetylneuraminosyl-(2->3)-Beta-D-Galactosyl-(1->4)-Beta-D-Glucosylceramide => H+ + Uridine Diphosphate + N-Acetyl-Beta-D-Galactosaminyl-(1->4)-[Alpha-N-Acetylneuraminosyl-(2->3)]-Beta-D-Galactosyl-Beta-D-Glucosyl-(1<->1)-Ceramide Anion in the Golgi apparatus. Beta-1,4 N-acetylgalactosaminyltransferase, encoded by B4galnt1. MetaNetX MNXR99978.
- Uridine-5'-Diphosphate-D-Galactose + N-Acetyl-Beta-D-Galactosaminyl-(1->4)-[Alpha-N-Acetylneuraminosyl-(2->3)]-Beta-D-Galactosyl-Beta-D-Glucosyl-(1<->1)-Ceramide Anion => H+ + Uridine Diphosphate + Ganglioside Gm1 in the Golgi apparatus. Beta-1,3-galactosyltransferase 4, encoded by B3galt4. MetaNetX MNXR96159.
- Cytidine-5'-Monophosphate-N-Acetyl-Beta-Neuraminate + Ganglioside Gm1 => H+ + Cytidine 5'-Monophosphate + N-Acetylneuraminosyl-D-Galactosyl-N-Acetyl-D-Galactosaminyl-(N-Acetylneuraminosyl)-D-Galactosyl-D-Glucosylceramide Dianion in the Golgi apparatus. CMP-N-acetylneuraminate-beta-galactosamide-alpha-2,3-sialyltransferase, Golgi apparatus, encoded by St3gal2. MetaNetX MNXR104545.
- H2O + Sphingosine 1-Phosphate => H+ + Hexadecanoate (N-C16:0) + Ethanolamine Phosphate in the endoplasmic Reticulum. Sphingosine-1-phosphate lyase, encoded by Sgpl1. MetaNetX MNXR104366.
- H2O + Trihexosyl Ceramide => D-Galactose + Galactosyl Glucosyl Ceramide in the lysosome. Alpha-Galactosidase, Lysosomal, encoded by Gla and Psap.
- H2O + Sphingomyelin => H+ + N-Acylsphingosine + Choline Phosphate in the Golgi apparatus. Sphingomyelin phosphodiesterase 3, neutral membrane (neutral sphingomyelinase II), encoded by Smpd3 or Enpp7 or Smpd4. MetaNetX MNXR104449.
- N-Acylsphingosine + Phosphatidylcholine => Sphingomyelin + Diglyceride in the Golgi apparatus. Sphingomyelin Synthase 1 Or Sphingomyelin Synthase 2, encoded by Sgms2 or Sgms1.
- Sphingomyelin + H2O => N-Acylsphingosine + Choline Phosphate + H+ in the nucleus. Neutral Sphingomyelinase, encoded by Smpd3.
- N-Acylsphingosine + Phosphatidylcholine => Diglyceride + Sphingomyelin in the nucleus. Sphingomyelin Synthase, no gene assigned.